ecoli_k12_genome (kshitijtandon/fisabio-gapseq-workshop): CMP-3-deoxy-D-manno-octulosonate biosynthesis
Organism: an organism or community that the file does not name
4 reactions and 5 genes.

1. D-arabinose-5-phosphate aldose-ketose-isomerase, EC 5.3.1.13
   D-Arabinose5-phosphate <=> D-Ribulose5-phosphate  (cytosol)
   Genes: NP_417188.4 or NP_417664.1
   KEGG R01530; MetaNetX MNXR95132

2. phosphoenolpyruvate:D-arabinose-5-phosphate C-(1-carboxyvinyl)transferase (phosphate-hydrolysing, 2-carboxy-2-oxoethyl-forming), EC 2.5.1.55, 4.1.2.16
   H2O + Phosphoenolpyruvate + D-Arabinose5-phosphate => Phosphate + 3-Deoxy-D-manno-octulosonate8-phosphate  (cytosol)
   Genes: NP_415733.1
   MetaNetX MNXR100934

3. 3-Deoxy-D-manno-octulosonate-8-phosphate 8-phosphohydrolase, EC 3.1.3.45
   H2O + 3-Deoxy-D-manno-octulosonate8-phosphate => Phosphate + KDO  (cytosol)
   Genes: NP_417665.1
   MetaNetX MNXR108110

4. CTP:3-deoxy-D-manno-octulosonate cytidylyltransferase, EC 2.7.7.38
   CTP + KDO => PPi + H+ + CMP-KDO  (cytosol)
   Genes: NP_415438.1
   KEGG R03351; MetaNetX MNXR108111

Genes: NP_417188.4, NP_417664.1, NP_415733.1, NP_417665.1, NP_415438.1